One subsystem of B_producta (DriesClose/Validation-PaRMMoSaHN), a genome-scale metabolic model of an organism or community that the file does not name: 15 reactions and 4 genes.

1. cellobiose glucohydrolase, EC 3.2.1.21
   H2O + CELB => 2 beta-D-Glucose  (cytosol)
   Genes: OCPOBL_15710 or OCPOBL_19785 or OCPOBL_20655 or OCPOBL_24175

2. cellobiose glucohydrolase, EC 3.2.1.21
   H2O + CELB => 2 D-Glucose  (cytosol)
   Genes: OCPOBL_15710 or OCPOBL_19785 or OCPOBL_20655 or OCPOBL_24175

3. beta-glucosidase (methyl-alpha-D-glucoside), EC 3.2.1.21
   H2O + alpha-Methyl-D-glucoside <=> D-Glucose + Methanol  (cytosol)
   Genes: OCPOBL_15710 or OCPOBL_19785 or OCPOBL_20655 or OCPOBL_24175

4. beta-glucosidase, EC 3.2.1.21
   H2O + beta-Methylglucoside <=> D-Glucose + Methanol  (cytosol)
   Genes: OCPOBL_15710 or OCPOBL_19785 or OCPOBL_20655 or OCPOBL_24175

5. beta-D-Glucosyl-2-coumarinate glucohydrolase, EC 3.2.1.21
   H2O + beta-D-Glucosyl-2-coumarinate => D-Glucose + 2-Coumarinate  (cytosol)
   Genes: OCPOBL_15710 or OCPOBL_19785 or OCPOBL_20655 or OCPOBL_24175

6. D-Glucoside glucohydrolase, EC 3.2.1.21
   H2O + D-Glucoside => D-Glucose + ROH  (cytosol)
   Genes: OCPOBL_15710 or OCPOBL_19785 or OCPOBL_20655 or OCPOBL_24175

7. Cyanoglycoside glucohydrolase, EC 3.2.1.21
   H2O + Cyanoglycoside => D-Glucose + Cyanohydrin  (cytosol)
   Genes: OCPOBL_15710 or OCPOBL_19785 or OCPOBL_20655 or OCPOBL_24175

8. cellobiose glucohydrolase, EC 3.2.1.21
   H2O + beta-Cellobiose => 2 beta-D-Glucose  (cytosol)
   Genes: OCPOBL_15710 or OCPOBL_19785 or OCPOBL_20655 or OCPOBL_24175

9. cellobiose glucohydrolase, EC 3.2.1.21
   H2O + alpha-Cellobiose => 2 ALPHA-D-GLUCOSE  (cytosol)
   Genes: OCPOBL_15710 or OCPOBL_19785 or OCPOBL_20655 or OCPOBL_24175

10. Cyanoglycoside glucohydrolase, EC 3.2.1.21
   H2O + Cyanoglycoside => beta-D-Glucose + Cyanohydrin  (cytosol)
   Genes: OCPOBL_15710 or OCPOBL_19785 or OCPOBL_20655 or OCPOBL_24175

11. Cyanoglycoside glucohydrolase, EC 3.2.1.21
   H2O + Cyanoglycoside => Cyanohydrin + ALPHA-D-GLUCOSE  (cytosol)
   Genes: OCPOBL_15710 or OCPOBL_19785 or OCPOBL_20655 or OCPOBL_24175

12. beta-D-Glucosyl-2-coumarinate glucohydrolase, EC 3.2.1.21
   H2O + beta-D-Glucosyl-2-coumarinate => beta-D-Glucose + 2-Coumarinate  (cytosol)
   Genes: OCPOBL_15710 or OCPOBL_19785 or OCPOBL_20655 or OCPOBL_24175

13. beta-D-Glucosyl-2-coumarinate glucohydrolase, EC 3.2.1.21
   H2O + beta-D-Glucosyl-2-coumarinate => 2-Coumarinate + ALPHA-D-GLUCOSE  (cytosol)
   Genes: OCPOBL_15710 or OCPOBL_19785 or OCPOBL_20655 or OCPOBL_24175

14. 1,4-beta-D-Glucan glucohydrolase, EC 3.2.1.21
   H2O + Cellulose => beta-D-Glucose  (cytosol)
   Genes: OCPOBL_15710 or OCPOBL_19785 or OCPOBL_20655 or OCPOBL_24175

15. Extracellular cellulose degradation, EC 3.2.1.21
   499 H2O + Cellulose-e0 => 500 D-Glucose  (extracellular space)
   Genes: OCPOBL_15710 or OCPOBL_19785 or OCPOBL_20655 or OCPOBL_24175

Subsystem: alpha-tomatine degradation